Cardiolipin Biosynthesis CL(10:0/i-14:0/17:0/i-17:0) (SMP0181093, PW182785)

Organism: Homo sapiens
Category: Metabolic

Reactions among these elements
1. Dihydroxyacetone phosphate + NADH => Glycerol 3-phosphate + NAD; catalysed by Glycerol-3-phosphate dehydrogenase [NAD(+)], cytoplasmic (GPD1)
2. Decanoyl-CoA + Glycerol 3-phosphate => Coenzyme A + LysoPA(10:0/0:0); catalysed by Glycerol-3-phosphate acyltransferase (GPAM), glycerol-3-phosphate acyltransferase
3. LysoPA(10:0/0:0) + Isotetradecanoyl-CoA => Coenzyme A + PA(10:0/i-14:0); catalysed by 1-Acyl-sn-glycerol-3-phosphate acyltransferase epsilon

Proteins
Glycerol-3-phosphate dehydrogenase [NAD(+)], cytoplasmic (GPD1, P21695); 1-Acyl-sn-glycerol-3-phosphate acyltransferase epsilon (AGPAT5, Q9NUQ2); Phosphatidate cytidylyltransferase 2 (CDS2, O95674); CDP-diacylglycerol--glycerol-3-phosphate 3-phosphatidyltransferase, mitochondrial (PGS1, Q32NB8); Phosphatidylglycerophosphatase and protein-tyrosine phosphatase 1 (PTPMT1, Q8WUK0); Glycerol-3-phosphate acyltransferase

Genes in the diagram
GPAM

Metabolites
Coenzyme A; Cytidine monophosphate; Cytidine triphosphate; Decanoyl-CoA; Dihydroxyacetone phosphate; Glycerol 3-phosphate; Hydrogen Ion; Isotetradecanoyl-CoA; LysoPA(10:0/0:0); NAD; NADH; PA(10:0/i-14:0); PG(16:0/16:0); Phosphate; Pyrophosphate; Water

Description
Cardiolipin (CL) is an important component of the inner mitochondrial membrane where it constitutes about 20% of the total lipid composition. It is essential for the optimal function of numerous enzymes that are involved in mitochondrial energy metabolism (Wikipedia). Cardiolipin biosynthesis occurs mainly in the mitochondria, but there also exists an alternative synthesis route for CDP-diacylglycerol that takes place in the endoplasmic reticulum. This second route may supplement this pathway. All membrane-localized enzymes are coloured dark green in the image. First, dihydroxyacetone phosphate (or glycerone phosphate) from glycolysis is used by the cytosolic enzyme glycerol-3-phosphate dehydrogenase [NAD(+)] to synthesize sn-glycerol 3-phosphate. Second, the mitochondrial outer membrane enzyme glycerol-3-phosphate acyltransferase esterifies an acyl-group to the sn-1 position of sn-glycerol 3-phosphate to form 1-acyl-sn-glycerol 3-phosphate (lysophosphatidic acid or LPA). Third, the enzyme 1-acyl-sn-glycerol-3-phosphate acyltransferase converts LPA into phosphatidic acid (PA or 1,2-diacyl-sn-glycerol 3-phosphate) by esterifying an acyl-group to the sn-2 position of the glycerol backbone. PA is then transferred to the inner mitochondrial membrane to continue cardiolipin synthesis. Fourth, magnesium-dependent phosphatidate cytidylyltransferase catalyzes the conversion of PA into CDP-diacylglycerol. Fifth, CDP-diacylglycerol--glycerol-3-phosphate 3-phosphatidyltransferase synthesizes phosphatidylglycerophosphate (PGP). Sixth, phosphatidylglycerophosphatase and protein-tyrosine phosphatase dephosphorylates PGP to form phosphatidylglycerol (PG). Last, cardiolipin synthase catalyzes the synthesis of cardiolipin by transferring a phosphatidyl group from a second CDP-diacylglycerol to PG. It requires a divalent metal cation cofactor.

References
PMID 16678169, PMID 21173190, PMID 22409430, PMID 18238778, PMID 16460752, PMID 24549054, PMID 7772607, PMID 14702039, PMID 17974005